# Nucleotide metabolism - Pseudomonas cimarronensis MAC6
KEGG pathway pcim01232
Organism: Pseudomonas cimarronensis MAC6 (Prokaryotes > Bacteria > other Gammaproteobacteria > Pseudomonadales)
Genes are placed on KEGG's reference pathway by orthology. The organism may not use every step.
Only part of this genome's gene assignments is listed here.
Class: Pathway map

[Reactions]
* dUTP => dUMP. dUTP + H2O <=> dUMP + Diphosphate (R02100, EC 3.6.1.23). Catalysed by dUTP diphosphatase: dut (ACOCLD_03850).
* dTMP => dTDP. ATP + dTMP <=> ADP + dTDP (R02094, EC 2.7.4.9). Catalysed by dTMP kinase: tmk (ACOCLD_10015).
* IMP => Inosine. IMP + H2O <=> Inosine + Orthophosphate (R01126, EC 3.1.3.5, 3.1.3.-). Catalysed by 5'/3'-nucleotidase: surE (ACOCLD_08740); GMP/IMP 5'-nucleotidase: yrfG (ACOCLD_04255).
* AMP => Adenosine. AMP + H2O <=> Adenosine + Orthophosphate (R00183, EC 3.1.3.5). Catalysed by 5'/3'-nucleotidase: surE.
* N6-(1,2-Dicarboxyethyl)-AMP => AMP. N6-(1,2-Dicarboxyethyl)-AMP <=> Fumarate + AMP (R01083, EC 4.3.2.2). Catalysed by adenylosuccinate lyase: purB (ACOCLD_13045).
* Xanthosine 5'-phosphate => GMP. ATP + Xanthosine 5'-phosphate + Ammonia <=> AMP + Diphosphate + GMP (R01230, EC 6.3.5.2). Catalysed by GMP synthase (glutamine-hydrolysing): guaA (ACOCLD_07840).
* Xanthosine 5'-phosphate => GMP. ATP + Xanthosine 5'-phosphate + L-Glutamine + H2O <=> AMP + Diphosphate + GMP + L-Glutamate (R01231, EC 6.3.5.2). Catalysed by GMP synthase (glutamine-hydrolysing): guaA.
* GMP => Guanosine. GMP + H2O <=> Guanosine + Orthophosphate (R01227, EC 3.1.3.5, 3.1.3.-). Catalysed by 5'/3'-nucleotidase: surE; GMP/IMP 5'-nucleotidase: yrfG.
* dGMP => Deoxyguanosine. dGMP + H2O <=> Deoxyguanosine + Orthophosphate (R01968, EC 3.1.3.5). Catalysed by 5'/3'-nucleotidase: surE.
* Uracil => UMP. UMP + Diphosphate <=> Uracil + 5-Phospho-alpha-D-ribose 1-diphosphate (R00966, EC 2.4.2.9). Catalysed by pyrimidine operon attenuation protein / uracil phosphoribosyltransferase: pyrR (ACOCLD_04685).
* UMP => Uridine. UMP + H2O <=> Uridine + Orthophosphate (R00963, EC 3.1.3.5). Catalysed by 5'/3'-nucleotidase: surE.
* CMP => Cytidine. CMP + H2O <=> Cytidine + Orthophosphate (R00511, EC 3.1.3.5). Catalysed by 5'/3'-nucleotidase: surE.
* dUMP => dUDP. ATP + dUMP <=> ADP + dUDP (R02098, EC 2.7.4.9). Catalysed by dTMP kinase: tmk.
* dUMP => Deoxyuridine. dUMP + H2O <=> Deoxyuridine + Orthophosphate (R02102, EC 3.1.3.5). Catalysed by 5'/3'-nucleotidase: surE.
* dCMP => Deoxycytidine. dCMP + H2O <=> Deoxycytidine + Orthophosphate (R01664, EC 3.1.3.5). Catalysed by 5'/3'-nucleotidase: surE.
* dCTP => dUTP. dCTP + H2O <=> dUTP + Ammonia (R02325, EC 3.5.4.13). Catalysed by dCTP deaminase: dcd (ACOCLD_15165).
* dTMP => Thymidine. dTMP + H2O <=> Thymidine + Orthophosphate (R01569, EC 3.1.3.5). Catalysed by 5'/3'-nucleotidase: surE.
* dTTP => dTMP. dTTP + H2O <=> dTMP + Diphosphate (R11323, EC 3.6.1.9). Catalysed by nucleoside triphosphate diphosphatase: mazG (ACOCLD_14810).
* Xanthosine 5'-phosphate => Xanthosine. Xanthosine 5'-phosphate + H2O <=> Xanthosine + Orthophosphate (R02719, EC 3.1.3.5). Catalysed by 5'/3'-nucleotidase: surE.
* ATP => AMP. ATP + H2O <=> AMP + Diphosphate (R00087, EC 3.6.1.9). Catalysed by nucleoside triphosphate diphosphatase: mazG.
* GTP => GMP. GTP + H2O <=> GMP + Diphosphate (R00426, EC 3.6.1.9). Catalysed by nucleoside triphosphate diphosphatase: mazG.
* UTP => UMP. UTP + H2O <=> UMP + Diphosphate (R00662, EC 3.6.1.9). Catalysed by nucleoside triphosphate diphosphatase: mazG.
* CTP => CMP. CTP + H2O <=> CMP + Diphosphate (R00515, EC 3.6.1.9). Catalysed by nucleoside triphosphate diphosphatase: mazG.
* 2'-Deoxyinosine 5'-phosphate => Deoxyinosine. 2'-Deoxyinosine 5'-phosphate + H2O <=> Deoxyinosine + Orthophosphate (R12958, EC 3.1.3.5). Catalysed by 5'/3'-nucleotidase: surE.
* dAMP => Deoxyadenosine. dAMP + H2O <=> Deoxyadenosine + Orthophosphate (R02088, EC 3.1.3.5). Catalysed by 5'/3'-nucleotidase: surE.

[Modules complete in this genome]
* Adenine ribonucleotide biosynthesis, IMP => ADP,ATP (M00049)
